One subsystem of B_xylanisolvens (behzadk/ParaGEM), a genome-scale metabolic model of an organism or community that the file does not name: 3 reactions and 3 genes.
The model file names no subsystems; reactions are grouped by the subsystem or pathway that their identifiers have in BiGG, VMH, KEGG or MetaCyc, so a group may be only a fragment of its pathway.

- DCMP + H+ + H2O <-> DUMP + Ammonium in the cytosol. DCMP deaminase (EC 3.5.4.12), encoded by EIY87976_1.
- Cytidine + ITP -> CMP + H+ + IDP in the cytosol. ITP:cytidine 5'-phosphotransferase (EC 2.7.1.48), encoded by EIY87487_1.
- ITP + Uridine -> H+ + IDP + UMP in the cytosol. Uridine kinase (ITP:Uridine) (EC 2.7.1.48), encoded by EIY84126_1 or EIY87487_1.

Genes: EIY87976_1, EIY87487_1, EIY84126_1

Subsystem: Pyrimidine metabolism